AGORA 1.03 Capnocytophaga ochracea DSM 7271: Vitamin B2 metabolism
Organism: Capnocytophaga ochracea DSM 7271
15 reactions and 12 genes.

1. 3,4-Dihydroxy-2-butanone-4-phosphate synthase, EC 4.1.99.12
   D-ribulose 5-phosphate(2-) -> 3,4-dihydroxy-2-butanone 4-phosphate + Formate + H+  (cytosol)
   Genes: 521097.5.peg.1828

2. riboflavin synthase, EC 2.5.1.78, 2.5.1.9
   4-(1-D-Ribitylamino)-5-aminouracil + 3,4-dihydroxy-2-butanone 4-phosphate -> 6,7-Dimethyl-8-(1-D-ribityl)lumazine + 2 H2O + phosphate  (cytosol)
   Genes: 521097.5.peg.314

3. riboflavin synthase, EC 2.5.1.9
   2 6,7-Dimethyl-8-(1-D-ribityl)lumazine -> 4-(1-D-Ribitylamino)-5-aminouracil + Riboflavin  (cytosol)
   Genes: 521097.5.peg.384

4. flavin reductase (NAD), EC 1.5.1.36, 1.5.1.41
   H+ + NADH + Riboflavin -> NAD+ + Reduced riboflavin  (cytosol)
   Genes: g.1959.peg.786

5. Riboflavin Kinase, EC 2.7.1.26
   ATP + Riboflavin -> ADP + FMN + H+  (cytosol)
   Genes: 521097.5.peg.1353

6. FMN Adenylyltransferase, EC 2.7.7.2
   ATP + FMN + H+ -> FAD + Diphosphate  (cytosol)
   Genes: 521097.5.peg.1353

7. Ferroxidase, EC 1.16.3.1
   4 Fe2+ + 4 H+ + O2 -> 4 Fe3+ + 2 H2O  (cytosol)
   Genes: g.1959.peg.1893

8. GTP cyclohydrolase II
   GTP + 3 H2O -> 2,5-Diamino-6-hydroxy-4-(5-phosphoribosylamino)-pyrimidine + Formate + 2 H+ + Diphosphate  (cytosol)
   Genes: g.1959.peg.438

9. diaminohydroxyphosphoribosylaminopyrimidine deaminase
   2,5-Diamino-6-hydroxy-4-(5-phosphoribosylamino)-pyrimidine + H2O + H+ -> 5-Amino-6-(5-phosphoribosylamino)uracil + Ammonium  (cytosol)
   Genes: g.1959.peg.1962 and g.1959.peg.1962

10. 5-amino-6-(5-phosphoribosylamino)uracil reductase, EC 1.1.1.193
   5-Amino-6-(5-phosphoribosylamino)uracil + H+ + NADPH -> 5-Amino-6-(5-phosphoribitylamino)uracil + NADP+  (cytosol)
   Genes: 521097.5.peg.505

11. pyrimidine phosphatase, EC 3.1.3.-, 3.1.3.104
   5-Amino-6-(5-phosphoribitylamino)uracil + H2O -> 4-(1-D-Ribitylamino)-5-aminouracil + phosphate  (cytosol)
   Genes: unknown gene

12. GTP cyclohydrolase II (25drapp), EC 3.5.4.25
   GTP + 3 H2O -> 2,5-Diamino-6-(ribosylamino)-4-(3H)-pyrimidinone 5-phosphate + Formate + 2 H+ + Diphosphate  (cytosol)
   Genes: 521097.5.peg.1828

13. diaminohydroxyphosphoribosylaminopryrimidine deaminase (25drapp), EC 3.5.4.26
   2,5-Diamino-6-(ribosylamino)-4-(3H)-pyrimidinone 5-phosphate + H2O + H+ -> 5-Amino-6-(5-phosphoribosylamino)uracil + Ammonium  (cytosol)
   Genes: 521097.5.peg.505

14. GTP diphosphokinase, EC 2.7.6.5
   ATP + GTP -> AMP + Guanosine 3-diphosphate 5-triphosphate + H+  (cytosol)
   Genes: g.1959.peg.1437

15. 5-Nucleotidase (dTMP), EC 3.1.3.35, 3.1.3.5, 3.1.3.89
   H2O + NMN -> phosphate + N-Ribosylnicotinamide  (cytosol)
   Genes: g.1959.peg.101 or g.1959.peg.485